Tryptophan metabolism in an organism or community that the file does not name
Subsystem of SRR9222373.asm1 (Gibbons-Lab/2021_microbiome_course_data), a genome-scale metabolic model of an organism or community that the file does not name. It holds 4 reactions and 4 genes.
The model file names no subsystems; reactions are grouped by the subsystem or pathway that their identifiers have in BiGG, VMH, KEGG or MetaCyc, so a group may be only a fragment of its pathway.

reaction | equation | compartment | EC | gene rule | PMID
L-Tryptophan decarboxy-lyase | H+ + L-Tryptophan => CO2 + Tryptamine cytosol | cytosol | 4.1.1.28 | - | -
Tryptamine:oxygen oxidoreductase(deaminating)(flavin-containing) | H2O + O2 + Tryptamine cytosol => Hydrogen peroxide + Indole 3 acetaldehyde + Ammonium | cytosol | 1.4.3.21, 1.4.3.22, 1.4.3.4, 1.4.3.5, 1.4.3.6, 1.5.3.17 | k141_23_103 | -
Aldehyde dehydrogenase (indole-3-acetaldehyde, NAD) | H2O + Indole 3 acetaldehyde + NAD+ => 2 H+ + Indole 3 acetate + NADH | cytosol | 1.2.1.3 | k141_14_30 | -
Tryptophan transaminase | 2-Oxoglutarate + L-Tryptophan <=> L-Glutamate + Indolepyruvate | cytosol | 2.6.1.27 | k141_47_357 or k141_47_389 | -

Genes: k141_14_30, k141_47_357, k141_47_389, k141_23_103